pentose phosphate pathway (non-oxidative branch) II in an organism or community that the file does not name
Subsystem of R_intestinalis_L182 (cumbof/muODE), a genome-scale metabolic model of an organism or community that the file does not name. It holds 8 reactions and 5 genes.

1. diphosphate:D-fructose-6-phosphate 1-phosphotransferase (rxn00551_c0), EC 2.7.1.90
   PPi + D-fructose-6-phosphate -> Phosphate + H+ + D-fructose-1,6-bisphosphate  (cytosol)
   Genes: LR027880_1_1093 or LR027880_1_149 or LR027880_1_892

2. D-fructose-1,6-bisphosphate D-glyceraldehyde-3-phosphate-lyase (glycerone-phosphate-forming) (rxn00786_c0), EC 4.1.2.13
   D-fructose-1,6-bisphosphate <-> Glycerone-phosphate + Glyceraldehyde3-phosphate  (cytosol)
   Genes: LR027880_1_568

3. Sedoheptulose 1,7-bisphosphate D-glyceraldehyde-3-phosphate-lyase (rxn01334_c0), EC 4.1.2.13
   Sedoheptulose 1,7-bisphosphate <-> Glycerone-phosphate + D-Erythrose4-phosphate  (cytosol)
   Genes: LR027880_1_568

4. D-Fructose 1-phosphate D-glyceraldehyde-3-phosphate-lyase (rxn01870_c0), EC 4.1.2.13
   D-fructose-1-phosphate <-> Glycerone-phosphate + D-Glyceraldehyde  (cytosol)
   Genes: LR027880_1_568

5. beta-D-fructose-1,6-bisphosphate D-glyceraldehyde-3-phosphate-lyase (glycerone-phosphate-forming) (rxn15116_c0), EC 4.1.2.13
   1,6-di-O-phosphonato-beta-D-fructofuranose <-> Glycerone-phosphate + Glyceraldehyde3-phosphate  (cytosol)
   Genes: LR027880_1_568

6. D-Ribulose-5-phosphate 3-epimerase (rxn01116_c0), EC 5.1.3.1
   D-Ribulose5-phosphate <-> D-Xylulose5-phosphate  (cytosol)
   Genes: LR027880_1_1382

7. diphosphate:beta-D-fructose-6-phosphate 1-phosphotransferase (rxn15298_c0), EC 2.7.1.90
   PPi + 6-O-phosphonato-beta-D-fructofuranose -> Phosphate + H+ + 1,6-di-O-phosphonato-beta-D-fructofuranose  (cytosol)
   Genes: LR027880_1_1093 or LR027880_1_149 or LR027880_1_892

8. Ribulose Phosphate 3 Epimerase (rxn33862_c0), EC 5.1.3.1
   L-ribulose-5-phosphate <-> L-Xylulose 5-phosphate  (cytosol)
   Genes: LR027880_1_1382

Genes: LR027880_1_1093, LR027880_1_149, LR027880_1_892, LR027880_1_568, LR027880_1_1382